One subsystem of SRR9222281.asm1 (Gibbons-Lab/2021_microbiome_course_data), a genome-scale metabolic model of an organism or community that the file does not name: 3 reactions and 5 genes.
The model file names no subsystems; reactions are grouped by the subsystem or pathway that their identifiers have in BiGG, VMH, KEGG or MetaCyc, so a group may be only a fragment of its pathway.

- D Galactosamine C6H13NO5 [periplasm] + Phosphoenolpyruvate [cytosol] → D Galactosamine 6 phosphate C6H14NO8P [cytosol] + Pyruvate [cytosol]. D Galactosamine transport via PEPPyr  periplasm, encoded by k141_481_123 and k141_481_128 and k141_481_129.
- D Galactosamine 6 phosphate C6H14NO8P + H2O → Ammonium + D-Tagatose 6-phosphate in the cytosol. N Acetyl D Galactosamine 6 phosphate isomerase (EC 5.3.1.-), encoded by k141_481_130.
- H2O + Raffinose → D-Fructose + Melibiose in the periplasm. Raffinose hydrolase (EC 3.2.1.26), encoded by k141_2025_125.

Genes: k141_481_130, k141_481_123, k141_481_128, k141_481_129, k141_2025_125

Subsystem: Alternate Carbon source